ectocyc_23_juillet_correct_with_REVERSE (sthiele/pyasp): secologanin and strictosidine biosynthesis
Organism: an organism or community that the file does not name
3 reactions.
The model file names no subsystems; reactions are grouped by the subsystem or pathway that their identifiers have in BiGG, VMH, KEGG or MetaCyc, so a group may be only a fragment of its pathway.

- (6E)-8-oxogeraniol: C10H16O2 + NADP+: C21H25N7O17P3 <-> (6E)-8-oxogeranial: C10H14O2 + NADPH: C21H26N7O17P3 + H+: H in the CCO-CYTOSOL. (6E)-8-oxogeraniol:NADP+ oxidoreductase, no gene assigned.
- (6E)-8-hydroxygeranial: C10H16O2 + NADP+: C21H25N7O17P3 <-> (6E)-8-oxogeranial: C10H14O2 + NADPH: C21H26N7O17P3 + H+: H in the CCO-CYTOSOL. (6E)-8-hydroxygeranial:NADP+ oxidoreductase, no gene assigned.
- tryptamine: C10H13N2 + secologanin: C17H24O10 -> strictosidine: C27H35N2O9 + H2O: H2O in the CCO-CYTOSOL. 3-alpha(S)-Strictosidine tryptamine-lyase, no gene assigned.